Pathway: RNA degradation - Pseudoalteromonas sp. A25
KEGG pathway psaz03018
Organism: Pseudoalteromonas sp. A25 (Prokaryotes > Bacteria > other Gammaproteobacteria > Pseudoalteromonas)
The steps and any description are KEGG's general ones. This genome's genes are matched to them by orthology.
Class: Genetic Information Processing > Folding, sorting and degradation

The correct processing, quality control and turnover of cellular RNA molecules are critical to many aspects in the expression of genetic information. In eukaryotes, two major pathways of mRNA decay exist and both pathways are initiated by poly(A) shortening of the mRNA. In the 5' to 3' pathway, this is followed by decapping which then permits the 5' to 3' exonucleolytic degradation of transcripts. In the 3' to 5' pathway, the exosome, a large multisubunit complex, plays a key role. The exosome exists in archaeal cells, too. In bacteria, endoribonuclease E, a key enzyme involved in RNA decay and processing, organizes a protein complex called degradosome. RNase E or R interacts with the phosphate-dependent exoribonuclease polynucleotide phosphorylase, DEAD-box helicases, and additional factors in the RNA-degrading complex.

Genes
- rppH (PA25_10260): RNA pyrophosphohydrolase [K08311; EC 3.6.1.-]
- rne (PA25_18870): ribonuclease E [K08300; EC 3.1.26.12]
- rhlB (PA25_00910): ATP-dependent RNA helicase RhlB [K03732; EC 5.6.2.7]
- eno (PA25_10210): enolase [K01689; EC 4.2.1.11]
- pnp (PA25_08560): polyribonucleotide nucleotidyltransferase [K00962; EC 2.7.7.8]
- rhlE (PA25_03250): ATP-dependent RNA helicase RhlE [K11927; EC 5.6.2.7]
- PA25_26450: DEAD/DEAH box helicase [K11927; EC 5.6.2.7]
- PA25_33690: RNA helicase [K11927; EC 5.6.2.7]
- rnr (PA25_29270): ribonuclease R [K12573; EC 3.1.13.1]
- csdA (PA25_09060): ATP-dependent RNA helicase DeaD [K05592; EC 5.6.2.7]
- recQ (PA25_05720): ATP-dependent DNA helicase RecQ [K03654; EC 5.6.2.4]
- PA25_36340: ATP-dependent DNA helicase RecQ [K03654; EC 5.6.2.4]
- rho (PA25_00890): transcription termination factor Rho [K03628]
- pfkA (PA25_08080): ATP-dependent 6-phosphofructokinase 1 [K00850; EC 2.7.1.11]
- dnaK (PA25_33890): chaperone protein DnaK [K04043]
- groL1 (PA25_29410): 60 kDa chaperonin 1 [K04077; EC 5.6.1.7]
- hfq (PA25_06050): RNA-binding protein Hfq [K03666]
- ppk (PA25_28370): polyphosphate kinase [K00937; EC 2.7.4.1]
- pcnB (PA25_27180): poly(A) polymerase I [K00970; EC 2.7.7.19]
